purine deoxyribonucleosides degradation I in an organism or community that the file does not name
Subsystem of agita_genomic (mishakula-group/Dechloromonas_agitata_GSM), a genome-scale metabolic model of an organism or community that the file does not name. It holds 13 reactions and 2 genes.

1. Adenosine:phosphate alpha-D-ribosyltransferase, EC 2.4.2.1
   Phosphate-c0 + Adenosine-c0 <-> Adenine-c0 + Ribose 1-phosphate-c0  (cytosol)
   Genes: NZ_KI912532_1_2317037_2317753

2. Deoxyadenosine:orthophosphate ribosyltransferase, EC 2.4.2.1
   Phosphate-c0 + Deoxyadenosine-c0 <-> Adenine-c0 + deoxyribose-1-phosphate-c0  (cytosol)
   Genes: NZ_KI912532_1_2317037_2317753

3. Deoxyguanosine:orthophosphate ribosyltransferase, EC 2.4.2.1
   Phosphate-c0 + Deoxyguanosine-c0 <-> Guanine-c0 + deoxyribose-1-phosphate-c0  (cytosol)
   Genes: NZ_KI912532_1_2083391_2083699 or NZ_KI912532_1_2317037_2317753

4. deoxyuridine:orthophosphate 2-deoxy-D-ribosyltransferase, EC 2.4.2.1
   Phosphate-c0 + Deoxyuridine-c0 <-> Uracil-c0 + deoxyribose-1-phosphate-c0  (cytosol)
   Genes: NZ_KI912532_1_2083391_2083699 or NZ_KI912532_1_2317037_2317753

5. Deoxyinosine:orthophosphate ribosyltransferase, EC 2.4.2.1
   Phosphate-c0 + Deoxyinosine-c0 <-> HYXN-c0 + deoxyribose-1-phosphate-c0  (cytosol)
   Genes: NZ_KI912532_1_2083391_2083699 or NZ_KI912532_1_2317037_2317753

6. inosine:phosphate alpha-D-ribosyltransferase, EC 2.4.2.1
   Phosphate-c0 + Inosine-c0 <-> Ribose 1-phosphate-c0 + HYXN-c0  (cytosol)
   Genes: NZ_KI912532_1_2317037_2317753

7. guanosine:phosphate alpha-D-ribosyltransferase, EC 2.4.2.1
   Phosphate-c0 + Guanosine-c0 <-> Ribose 1-phosphate-c0 + Guanine-c0  (cytosol)
   Genes: NZ_KI912532_1_2317037_2317753

8. purine-nucleoside:phosphate ribosyltransferase, EC 2.4.2.1
   Phosphate-c0 + Nebularine-c0 <-> Ribose 1-phosphate-c0 + Purine-c0  (cytosol)
   Genes: NZ_KI912532_1_2317037_2317753

9. N-Ribosylnicotinamide:orthophosphate ribosyltransferase, EC 2.4.2.1
   Phosphate-c0 + N-Ribosylnicotinamide-c0 -> H+-c0 + Ribose 1-phosphate-c0 + Nicotinamide-c0  (cytosol)
   Genes: NZ_KI912532_1_2317037_2317753

10. Adenosine aminohydrolase, EC 3.5.4.4
   H2O-c0 + H+-c0 + Adenosine-c0 -> NH3-c0 + Inosine-c0  (cytosol)
   Genes: NZ_KI912532_1_2317037_2317753

11. Deoxyadenosine aminohydrolase, EC 3.5.4.4
   H2O-c0 + H+-c0 + Deoxyadenosine-c0 -> NH3-c0 + Deoxyinosine-c0  (cytosol)
   Genes: NZ_KI912532_1_2317037_2317753

12. Nicotinate D-ribonucleoside:orthophosphate ribosyltransferase, EC 2.4.2.1
   Phosphate-c0 + Nicotinate D-ribonucleoside-c0 -> H+-c0 + Ribose 1-phosphate-c0 + Niacin-c0  (cytosol)
   Genes: NZ_KI912532_1_2317037_2317753

13. Xanthosine:orthophosphate ribosyltransferase, EC 2.4.2.1
   Phosphate-c0 + Xanthosine-c0 -> Ribose 1-phosphate-c0 + XAN-c0  (cytosol)
   Genes: NZ_KI912532_1_2317037_2317753